Tyrosine, Tryptophan, and Phenylalanine Metabolism in an organism or community that the file does not name
Subsystem of S_parasanguinis (behzadk/ParaGEM), a genome-scale metabolic model of an organism or community that the file does not name. It holds 21 reactions and 17 genes.
The model file names no subsystems; reactions are grouped by the subsystem or pathway that their identifiers have in BiGG, VMH, KEGG or MetaCyc, so a group may be only a fragment of its pathway.

- D-Erythrose 4-phosphate + H2O + Phosphoenolpyruvate -> 2-Dehydro-3-deoxy-D-arabino-heptonate 7-phosphate + Phosphate in the cytosol. 3-deoxy-D-arabino-heptulosonate 7-phosphate synthetase (EC 2.5.1.54), encoded by AEH56135_1.
- 2-Dehydro-3-deoxy-D-arabino-heptonate 7-phosphate -> 3-Dehydroquinate + Phosphate in the cytosol. 3-dehydroquinate synthase (EC 4.2.3.4), encoded by AEH55359_1 or AEH55364_1.
- 3-Dehydroquinate -> 3-Dehydroshikimate + H2O in the cytosol. 3-dehydroquinate dehydratase, irreversible (EC 4.2.1.10), encoded by AEH55357_1.
- 3-Dehydroshikimate + H+ + Nicotinamide adenine dinucleotide phosphate - reduced <-> Nicotinamide adenine dinucleotide phosphate + Shikimate in the cytosol. Shikimate dehydrogenase (EC 1.1.1.282), encoded by AEH55358_1.
- ATP + Shikimate -> ADP + H+ + Shikimate 5-phosphate in the cytosol. Shikimate kinase (EC 2.7.1.71), encoded by AEH55364_1.
- Phosphoenolpyruvate + Shikimate 5-phosphate <-> 5-O-(1-Carboxyvinyl)-3-phosphoshikimate + Phosphate in the cytosol. 3-phosphoshikimate 1-carboxyvinyltransferase (EC 2.5.1.19), encoded by AEH55363_1.
- 5-O-(1-Carboxyvinyl)-3-phosphoshikimate -> Chorismate + Phosphate in the cytosol. Chorismate synthase (EC 4.2.3.5), encoded by AEH55360_1.
- Chorismate + L-Glutamine -> Anthranilate + L-Glutamate + H+ + Pyruvate in the cytosol. Anthranilate synthase (EC 4.1.3.27), encoded by AEH56359_1 or AEH56607_1.
- Anthranilate + 5-Phospho-alpha-D-ribose 1-diphosphate -> Diphosphate + N-(5-Phospho-D-ribosyl)anthranilate in the cytosol. Anthranilate phosphoribosyltransferase (EC 2.4.2.18), encoded by AEH56607_1.
- N-(5-Phospho-D-ribosyl)anthranilate -> 1-(2-Carboxyphenylamino)-1-deoxy-D-ribulose 5-phosphate in the cytosol. Phosphoribosylanthranilate isomerase (irreversible) (EC 5.3.1.24), encoded by AEH56609_1.
- 1-(2-Carboxyphenylamino)-1-deoxy-D-ribulose 5-phosphate + H+ -> C'-(3-Indolyl)-glycerol 3-phosphate + CO2 + H2O in the cytosol. Indole-3-glycerol-phosphate synthase (EC 4.1.1.48), encoded by AEH56608_1.
- C'-(3-Indolyl)-glycerol 3-phosphate + L-Serine -> Glyceraldehyde 3-phosphate + H2O + L-Tryptophan in the cytosol. Tryptophan synthase (indoleglycerol phosphate) (EC 4.2.1.20), encoded by AEH56610_1 and AEH56611_1.
- C'-(3-Indolyl)-glycerol 3-phosphate -> Glyceraldehyde 3-phosphate + Indole in the cytosol. Tryptophan synthase (indoleglycerol phosphate) (EC 4.2.1.20), encoded by AEH56611_1.
- Indole + L-Serine -> H2O + L-Tryptophan in the cytosol. Tryptophan synthase (indole) (EC 4.2.1.20), encoded by AEH56610_1.
- 2-Oxoglutarate + L-Phenylalanine <-> L-Glutamate + Phenylpyruvate in the cytosol. Phenylalanine transaminase (EC 2.6.1.9), encoded by AEH55676_1.
- 2-Oxoglutarate + L-Tyrosine <-> 3-(4-Hydroxyphenyl)pyruvate + L-Glutamate in the cytosol. Tyrosine transaminase (EC 2.6.1.1, 2.6.1.5, 2.6.1.57), no gene assigned.
- Coenzyme A + Phenylpyruvate + Ferredoxin (oxidized form 4:2) <-> CO2 + H+ + Phenylacetyl-CoA + Ferredoxin (reduced form 4:2) in the cytosol. Indolepyruvate ferredoxin oxidoreductase (phenylpyvurate), no gene assigned.
- Chorismate -> Prephenate in the cytosol. Chorismate mutase (EC 5.4.99.5), encoded by AEH55423_1.
- Nicotinamide adenine dinucleotide + Prephenate -> 3-(4-Hydroxyphenyl)pyruvate + CO2 + Nicotinamide adenine dinucleotide - reduced in the cytosol. Prephenate dehydrogenase (EC 1.3.1.12), encoded by AEH55361_1 or AEH55363_1.
- H+ + Prephenate -> CO2 + H2O + Phenylpyruvate in the cytosol. Prephenate dehydratase (EC 4.2.1.91), encoded by AEH55365_1 or AEH55423_1.
- H+ + Indolepyruvate <-> CO2 + Indole 3 acetaldehyde in the cytosol. Indole 3 pyruvate decarboxylase (EC 4.1.1.74), no gene assigned.

Genes: AEH56607_1, AEH56359_1, AEH55423_1, AEH55360_1, AEH56135_1, AEH55359_1, AEH55364_1, AEH55357_1, AEH56608_1, AEH55676_1, AEH55361_1, AEH55363_1, AEH55365_1, AEH56609_1, AEH55358_1, AEH56610_1, AEH56611_1